Pseudomonas_aeruginosa_T6313_SEED_model (liaochen1988/Source_code_for_Pseudomonas_Metabolomics_Paper): Cysteine and methionine metabolism
Organism: Pseudomonas aeruginosa
21 reactions and 30 genes.
The model file names no subsystems; reactions are grouped by the subsystem or pathway that their identifiers have in BiGG, VMH, KEGG or MetaCyc, so a group may be only a fragment of its pathway.

1. acetyl CoA L serine O acetyltransferase, EC 2.3.1.30
   Acetyl-CoA + L-Serine => CoA + O-Acetyl-L-serine  (cytosol_0)
   Genes: fig|287.6629.peg.1272

2. O3 acetyl L serine hydrogen sulfide 2 amino 2 carboxyethyltransferase, EC 2.5.1.47, 2.5.1.65
   H2S + O-Acetyl-L-serine => Acetate + L-Cysteine  (cytosol_0)
   Genes: fig|287.6629.peg.2695 or fig|287.6629.peg.4795

3. L Cysteine hydrogen sulfide lyase deaminating pyruvate forming, EC 4.1.99.1, 4.4.1.1, 4.4.1.28
   H2O + L-Cysteine => NH3 + Pyruvate + H+ + H2S  (cytosol_0)
   Genes: fig|287.6629.peg.481

4. 3-Mercaptopyruvate:cyanide sulfurtransferase, EC 2.8.1.2
   Sulfite + Mercaptopyruvate <=> Pyruvate + H2S2O3  (cytosol_0)
   Genes: fig|287.6629.peg.587

5. 3-sulfolactate bisulfite-lyase, EC 4.4.1.24
   3-Sulfolactate <=> Pyruvate + Sulfite  (cytosol_0)
   Genes: fig|287.6629.peg.5037 or fig|287.6629.peg.1599 or fig|287.6629.peg.627 or fig|287.6629.peg.6077

6. O acetyl L homoserine acetate lyase L homocysteine forming
   H2S2O3 + O-Acetyl-L-homoserine + trdrd => Acetate + H+ + Sulfite + Homocysteine + trdox  (cytosol_0)
   Genes: fig|287.6629.peg.2033 or fig|287.6629.peg.4135 or fig|287.6629.peg.5991

7. 5 Methyltetrahydropteroyltri L glutamate L homocysteine S methyltransferase, EC 2.1.1.14
   Homocysteine + 5-Methyltetrahydropteroyltri-L-glutamate <=> L-Methionine + Tetrahydropteroyltri-L-glutamate  (cytosol_0)
   Genes: fig|287.6629.peg.3653

8. ATP L methionine S adenosyltransferase, EC 2.5.1.6
   H2O + ATP + L-Methionine => Phosphate + PPi + S-Adenosyl-L-methionine + H+  (cytosol_0)
   Genes: fig|287.6629.peg.684

9. S adenosyl L methionine carboxy lyase 5 deoxy 5 adenosyl3 aminopropylmethylsulfonium forming, EC 4.1.1.50
   S-Adenosyl-L-methionine + H+ => CO2 + S-Adenosylmethioninamine  (cytosol_0)
   Genes: fig|287.6629.peg.780

10. S-Adenosylmethioninamine:putrescine 3-aminopropyltransferase, EC 2.5.1.16
   Putrescine + S-Adenosylmethioninamine => H+ + 5-Methylthioadenosine + Spermidine  (cytosol_0)
   Genes: fig|287.6629.peg.5725 or fig|287.6629.peg.4005

11. 2-keto-4-methylthiobutyrate transamination, EC 2.6.1.5, 2.6.1.57
   L-Glutamate + 4-methylthio 2-oxobutyrate <=> 2-Oxoglutarate + L-Methionine  (cytosol_0)
   Genes: fig|287.6629.peg.1290

12. 5-Methyltetrahydrofolate:L-homocysteine S-methyltransferase, EC 2.1.1.13
   Homocysteine + 5-Methyltetrahydrofolate <=> L-Methionine + Tetrahydrofolate  (cytosol_0)
   Genes: fig|287.6629.peg.3746

13. S-Adenosyl-L-homocysteine hydrolase, EC 3.3.1.1
   H2O + S-Adenosyl-homocysteine <=> Homocysteine + Adenosine  (cytosol_0)
   Genes: fig|287.6629.peg.514 or (fig|287.6629.peg.2077 or fig|287.6629.peg.1237 or fig|287.6629.peg.4016)

14. O4 succinyl L homoserine hydrogen sulfide S 3 amino 3 carboxypropyltransferase, EC 2.5.1.-, 2.5.1.48
   H2S + O-Succinyl-L-homoserine => Succinate + Homocysteine  (cytosol_0)
   Genes: fig|287.6629.peg.2033 or fig|287.6629.peg.5991

15. O acetyl L homoserine hydrogen sulfide S 3 amino 3 carboxypropyltransferase, EC 2.5.1.49, 4.2.99.10
   H2S + O-Acetyl-L-homoserine => Acetate + Homocysteine  (cytosol_0)
   Genes: fig|287.6629.peg.2033 or fig|287.6629.peg.5991 or fig|287.6629.peg.4135

16. S-Methyl-5-thio-D-ribulose-1-phosphate hydro-lyase, EC 4.2.1.109
   methylthioribulose-1-phosphate => H2O + 2,3-diketo5-methylthio-1-phosphopentane  (cytosol_0)
   Genes: fig|287.6629.peg.4010

17. 2 3 diketo 5 methylthiopentyl 1 phosphate keto enol isomerase, EC 3.1.3.77, 5.3.2.5
   2,3-diketo5-methylthio-1-phosphopentane <=> 2-Hydroxy-3-keto-5-methylthiopentenyl-1-phosphate  (cytosol_0)
   Genes: fig|287.6629.peg.4008

18. 2 hydroxy 5 methylthio 3 oxopent 1 enyl phosphate phosphohydrolase, EC 3.1.3.77, 3.1.3.87
   H2O + 2-Hydroxy-3-keto-5-methylthiopentenyl-1-phosphate => Phosphate + 1,2-dihydroxy-3-keto-5-methylthiopentene  (cytosol_0)
   Genes: fig|287.6629.peg.4008

19. 1 2 dihydroxy 5 methylthiopent 1 en 3 one oxygen oxidoreductase formate forming, EC 1.13.11.54
   O2 + 1,2-dihydroxy-3-keto-5-methylthiopentene => Formate + 2 H+ + 4-methylthio 2-oxobutyrate  (cytosol_0)
   Genes: fig|287.6629.peg.4009

20. Acetyl-CoA:L-homoserine O-acetyltransferase, EC 2.3.1.31
   Acetyl-CoA + L-Homoserine => CoA + O-Acetyl-L-homoserine  (cytosol_0)
   Genes: fig|287.6629.peg.470 or fig|287.6629.peg.5208

21. 3-Mercaptolactate:NAD+ oxidoreductase, EC 1.1.1.27
   NAD + 3-Mercaptolactate <=> NADH + H+ + Mercaptopyruvate  (cytosol_0)
   Genes: fig|287.6629.peg.3058 or fig|287.6629.peg.5723